Lactobacillus hilgardii DSM 20176 = ATCC 8290 (Tjmoutinho/Lactobacillus): Reactions with no subsystem (part 1 of 2)
Organism: Lentilactobacillus hilgardii DSM 20176 = ATCC 8290
284 reactions and 220 genes.

1. N-Acyl-L-aspartate amidohydrolase (rxn00390_c), EC 3.5.1.15
   H2O + N-Acyl-L-aspartate <=> L-Aspartate + Carboxylic acid  (cytosol)
   Genes: 1423757_._3_._peg_._673

2. aminopeptidase (rxn12637_c), EC 3.4.13.18
   H2O + gly-asp-L <=> Glycine + L-Aspartate  (cytosol)
   Genes: 1423757_._3_._peg_._972 or 1423757_._3_._peg_._2477

3. Gly-Phe aminopeptidase (rxn12846_c), EC 3.4.11.2
   H2O + Gly-Phe <=> Glycine + L-Phenylalanine  (cytosol)
   Genes: 1423757_._3_._peg_._972 or 1423757_._3_._peg_._2477

4. aminopeptidase (rxn12641_c), EC 3.4.13.18
   H2O + L-alanylglycine <=> Glycine + L-Alanine  (cytosol)
   Genes: 1423757_._3_._peg_._972 or 1423757_._3_._peg_._2477

5. Gly-Try aminopeptidase (rxn12847_c), EC 3.4.11.2
   H2O + Gly-Tyr <=> Glycine + L-Tyrosine  (cytosol)
   Genes: 1423757_._3_._peg_._972 or 1423757_._3_._peg_._2477

6. aminopeptidase (rxn12646_c), EC 3.4.13.18
   H2O + Gly-Gln <=> Glycine + L-Glutamine  (cytosol)
   Genes: 1423757_._3_._peg_._972 or 1423757_._3_._peg_._2477

7. Gly-Cys aminopeptidase (rxn12844_c), EC 3.4.11.2
   H2O + Gly-Cys <=> Glycine + L-Cysteine  (cytosol)
   Genes: 1423757_._3_._peg_._972 or 1423757_._3_._peg_._2477

8. methionyl aminopeptidase (rxn12634_c)
   H2O + gly-glu-L <=> L-Glutamate + Glycine  (cytosol)
   Genes: 1423757_._3_._peg_._972 or 1423757_._3_._peg_._2477

9. 10-Formyltetrahydrofolate:L-glutamate ligase (ADP-forming) (rxn01210_c), EC 6.3.2.12, 6.3.2.17
   ATP + L-Glutamate + 10-Formyltetrahydrofolate => ADP + Phosphate + H+ + 10-Formyl-THF-L-glutamate  (cytosol)
   Genes: (1423757_._3_._peg_._1676 or 1423757_._3_._peg_._1677 or 1423757_._3_._peg_._847) and (1423757_._3_._peg_._1676 or 1423757_._3_._peg_._1677 or 1423757_._3_._peg_._847)

10. methionyl aminopeptidase (rxn12640_c)
   H2O + ala-L-glu-L <=> L-Glutamate + L-Alanine  (cytosol)
   Genes: 1423757_._3_._peg_._972 or 1423757_._3_._peg_._2477

11. 4-Hydroxy-L-glutamate:2-oxoglutarate aminotransferase (rxn02339_c), EC 2.6.1.23
   2-Oxoglutarate + 4-Hydroxy-L-glutamate <=> L-Glutamate + 4-Hydroxy-2-oxoglutarate  (cytosol)
   Genes: 1423757_._3_._peg_._1053 or 1423757_._3_._peg_._1551 or 1423757_._3_._peg_._1840 or 1423757_._3_._peg_._2200 or 1423757_._3_._peg_._2402 or 1423757_._3_._peg_._473 or 1423757_._3_._peg_._749

12. ATP:L-glutamate 1-phosphotransferase (rxn00181_c), EC 2.7.2.13
   ATP + L-Glutamate + H+ <=> ADP + L-Glutamyl 1-phosphate  (cytosol)
   Genes: 1423757_._3_._peg_._636

13. GramPositiveBiomass auto biomass (bio1)
   41.2914 ATP + 0.00793966 NAD + 0.00793966 NADP + 0.00793966 CoA + 0.00793966 FAD + 0.00793966 Pyridoxal phosphate + 0.00793966 S-Adenosyl-L-methionine + 0.261005 L-Glutamate + 0.00793966 Heme + 0.00793966 Mn2+ + 0.409331 Glycine + 0.00793966 Zn2+ + 0.267561 L-Alanine + 0.0424026 GTP + 0.323695 L-Lysine + 0.148326 L-Aspartate + 0.00793966 GSH + 0.00793966 Sulfate + 0.193398 L-Arginine + 0.0261242 CTP + 0.261005 L-Glutamine + 0.216753 L-Serine + 0.00793966 TPP + 0.00793966 Cu2+ + 0.113498 L-Methionine + 0.0282247 UTP + 0.00793966 Ca2+ + 0.0544956 L-Tryptophan + 0.176189 L-Phenylalanine + 41.257 H+ + 0.11104 L-Tyrosine + 0.056954 L-Cysteine + 0.00793966 Tetrahydrofolate + 0.00793966 Cl- + 0.34746 L-Leucine + 0.0162386 dATP + 0.00793966 Putrescine + 0.0819482 L-Histidine + 0.161028 L-Proline + 0.148326 L-Asparagine + 0.00793966 Co2+ + 0.307716 L-Valine + 0.186842 L-Threonine + 0.00793966 Calomide + 0.00793966 10-Formyltetrahydrofolate + 0.00793966 K+ + 0.00793966 Riboflavin + 0.0106376 dGTP + 0.00793966 Mg + 0.00793966 Spermidine + 0.270429 L-Isoleucine + 0.00793966 5-Methyltetrahydrofolate + 0.0106376 dCTP + 0.0162386 TTP + 0.00793966 Siroheme + 0.00180606 Bactoprenyl diphosphate + 0.00793966 Fe2+ + 0.00793966 fe3 + 0.00180606 tcam + 0.00793966 ACP + 0.00793966 2-Demethylmenaquinone 8 + 0.00793966 Menaquinone 8 + 0.00858713 phosphatidylethanolamine dioctadecanoyl + 0.00858713 Phosphatidylglycerol dioctadecanoyl + 0.00793966 Ubiquinone-8 + 0.00180606 Peptidoglycan polymer (n subunits) + 0.00180606 glycerol teichoic acid (n=45), linked, unsubstituted + 0.00180606 glycerol teichoic acid (n=45), linked, D-ala substituted + 0.00180606 glycerol teichoic acid (n=45), linked, glucose substituted + 0.00858713 Diisoheptadecanoylphosphatidylethanolamine + 0.00858713 Dianteisoheptadecanoylphosphatidylethanolamine + 0.00858713 Diisoheptadecanoylphosphatidylglycerol + 0.00858713 Dianteisoheptadecanoylphosphatidylglycerol + 0.00180606 Stearoyllipoteichoic acid (n=24), linked, unsubstituted + 0.00180606 Isoheptadecanoyllipoteichoic acid (n=24), linked, unsubstituted + 0.00180606 Anteisoheptadecanoyllipoteichoic acid (n=24), linked, unsubstituted + 0.00180606 Stearoyllipoteichoic acid (n=24), linked, glucose substituted + 0.00180606 Isoheptadecanoyllipoteichoic acid (n=24), linked, glucose substituted + 0.00180606 Anteisoheptadecanoyllipoteichoic acid (n=24), linked, glucose substituted + 0.00180606 Stearoyllipoteichoic acid (n=24), linked, N-acetyl-D-glucosamine + 0.00180606 Isoheptadecanoyllipoteichoic acid (n=24), linked, N-acetyl-D-glucosamine + 0.00180606 Anteisoheptadecanoyllipoteichoic acid (n=24), linked, N-acetyl-D-glucosamine + 0.00180606 Stearoyllipoteichoic acid (n=24), linked, D-alanine substituted + 0.00180606 Isoheptadecanoyllipoteichoic acid (n=24), linked, D-alanine substituted + 0.00180606 Anteisoheptadecanoyllipoteichoic acid (n=24), linked, D-alanine substituted + 0.00858713 Stearoylcardiolipin (B. subtilis) + 0.00858713 Isoheptadecanoylcardiolipin (B. subtilis) + 0.00858713 Anteisoheptadecanoylcardiolipin (B. subtilis) + Protein biosynthesis + DNA replication + RNA transcription => 45.354 H2O + 41.257 ADP + 41.2491 Phosphate + 0.184899 PPi + 0.00793966 Dimethylbenzimidazole + 0.00793966 Cobinamide + Biomass + 0.00793966 apo-ACP + 0.00722423 Peptidoglycan polymer (n-1 subunits)  (cytosol)

14. Teichoic acid (glucose substituted) export (rxn10195_c), EC 3.6.3.40
   Prenol-45n teichoic acid-glucose substituted + Peptidoglycan polymer (n-1 subunits) <=> H+ + Undecaprenylphosphate + glycerol teichoic acid (n=45), linked, glucose substituted  (cytosol)
   Genes: 1423757_._3_._peg_._660 and 1423757_._3_._peg_._683

15. Teichoic acid (unsubstituted) export (rxn10194_c), EC 3.6.3.40
   Prenol-45n teichoic acid + Peptidoglycan polymer (n-1 subunits) <=> H+ + Undecaprenylphosphate + glycerol teichoic acid (n=45), linked, unsubstituted  (cytosol)
   Genes: 1423757_._3_._peg_._660 and 1423757_._3_._peg_._683

16. Teichoic acid (D-alanine substituted) export (rxn10196_c), EC 3.6.3.40
   Prenol-45n teichoic acid-alanine substituted + Peptidoglycan polymer (n-1 subunits) <=> H+ + Undecaprenylphosphate + glycerol teichoic acid (n=45), linked, D-ala substituted  (cytosol)
   Genes: 1423757_._3_._peg_._660 and 1423757_._3_._peg_._683

17. Peptidoglycan subunit synthesis (rxn10199_c)
   Undecaprenyl-diphospho-N-acetylmuramoyl--N-acetylglucosamine-L-ala-D-glu-meso-2-6-diaminopimeloyl-D-ala-D-ala + Peptidoglycan polymer (n-1 subunits) <=> Bactoprenyl diphosphate + Peptidoglycan polymer (n subunits)  (cytosol)
   Genes: 1423757_._3_._peg_._1746 or 1423757_._3_._peg_._477

18. methionyl aminopeptidase (rxn12644_c)
   H2O + ala-L-Thr-L <=> L-Alanine + L-Threonine  (cytosol)
   Genes: 1423757_._3_._peg_._972 or 1423757_._3_._peg_._2477

19. aminopeptidase (rxn12639_c), EC 3.4.13.18
   H2O + Ala-Gln <=> L-Alanine + L-Glutamine  (cytosol)
   Genes: 1423757_._3_._peg_._972 or 1423757_._3_._peg_._2477

20. aminopeptidase (rxn12633_c), EC 3.4.13.18
   H2O + ala-L-asp-L <=> L-Alanine + L-Aspartate  (cytosol)
   Genes: 1423757_._3_._peg_._972 or 1423757_._3_._peg_._2477

21. aminopeptidase (rxn12642_c), EC 3.4.13.18
   H2O + Ala-His <=> L-Alanine + L-Histidine  (cytosol)
   Genes: 1423757_._3_._peg_._972 or 1423757_._3_._peg_._2477

22. methionyl aminopeptidase (rxn12636_c)
   H2O + H+ + met-L-ala-L <=> L-Alanine + L-Methionine  (cytosol)
   Genes: 1423757_._3_._peg_._972 or 1423757_._3_._peg_._2477

23. aminopeptidase (rxn12635_c), EC 3.4.13.18
   H2O + Gly-Met <=> Glycine + L-Methionine  (cytosol)
   Genes: 1423757_._3_._peg_._972 or 1423757_._3_._peg_._2477

24. Gly-Leu aminopeptidase (rxn12845_c), EC 3.4.11.2
   H2O + Gly-Leu <=> Glycine + L-Leucine  (cytosol)
   Genes: 1423757_._3_._peg_._972 or 1423757_._3_._peg_._2477

25. Glycodeoxycholate amidohydrolase (rxn03094_c), EC 3.5.1.24
   H2O + Glycodeoxycholate <=> Glycine + Deoxycholate  (cytosol)
   Genes: 1423757_._3_._peg_._1936 or 1423757_._3_._peg_._65 or 1423757_._3_._peg_._678

26. methionyl aminopeptidase (rxn12645_c)
   H2O + gly-asn-L <=> Glycine + L-Asparagine  (cytosol)
   Genes: 1423757_._3_._peg_._972 or 1423757_._3_._peg_._2477

27. Taurodeoxycholate amidohydrolase (rxn03095_c), EC 3.5.1.24
   H2O + Taurodeoxycholate <=> Taurine + Deoxycholate  (cytosol)
   Genes: 1423757_._3_._peg_._1936 or 1423757_._3_._peg_._65 or 1423757_._3_._peg_._678

28. N(alpha)-Benzyloxycarbonyl-L-leucine urethanehydrolase (rxn01854_c), EC 3.5.1.64
   H2O + H+ + N(alpha)-Benzyloxycarbonyl-L-leucine <=> CO2 + L-Leucine + Phenylcarbinol  (cytosol)
   Genes: 1423757_._3_._peg_._2490

29. L-Histidinol:NAD+ oxidoreductase (rxn00859_c), EC 1.1.1.23
   H2O + 2 NAD + L-Histidinol <=> 2 NADH + 3 H+ + L-Histidine  (cytosol)
   Genes: 1423757_._3_._peg_._1469

30. thiazole phosphate synthesis (rxn09310_c)
   ATP + L-Tyrosine + L-Cysteine + 1-deoxy-D-xylulose5-phosphate => H2O + CO2 + PPi + AMP + L-Alanine + 2 H+ + 4-Methyl-5--2-phosphoethyl-thiazole + 4-Hydroxy-benzylalcohol  (cytosol)
   Genes: 1423757_._3_._peg_._2029

31. O-Succinyl-L-homoserine succinate-lyase (adding cysteine) (rxn01816_c), EC 2.5.1.48
   Succinate + H+ + Cystathionine <=> L-Cysteine + O-Succinyl-L-homoserine  (cytosol)
   Genes: 1423757_._3_._peg_._1475

32. O-Acylcarnitine acylhydrolase (rxn06062_c), EC 3.1.1.28
   H2O + O-Acylcarnitine <=> Carboxylic acid + H+ + Carnitine  (cytosol)
   Genes: 1423757_._3_._peg_._1522

33. isohexadecanoyl-lipoteichoic acid synthesis (n=24), linked, unsubstituted (rxn10297_c), EC 2.7.8.12
   24 CDPglycerol + Diglucosyl-1,2 diisohexadecanoylglycerol <=> 24 CMP + 24 H+ + Isohexadecanoyllipoteichoic acid (n=24), linked, unsubstituted  (cytosol)
   Genes: 1423757_._3_._peg_._684

34. isohexadecanoyl-lipoteichoic acid synthesis (n=24), unlinked, D-alanine substituted (rxn10324_c)
   24 ATP + 24 D-Alanine + Isohexadecanoyllipoteichoic acid (n=24), linked, unsubstituted => 24 PPi + 24 AMP + 48 H+ + Isohexadecanoyllipoteichoic acid (n=24), linked, D-alanine substituted  (cytosol)
   Genes: 1423757_._3_._peg_._1434

35. citrate hydroxymutase (rxn00973_c), EC 4.2.1.3
   Citrate <=> Isocitrate  (cytosol)
   Genes: 1423757_._3_._peg_._1640

36. (S,S)-Butane-2,3-diol:NAD+ oxidoreductase (rxn02632_c)
   NAD + (S,S)-2,3-Butanediol <=> NADH + H+ + (S)-Acetoin  (cytosol)
   Genes: 1423757_._3_._peg_._2423

37. [Acyl-carrier-protein] acetyltransferase (rxn05457_c)
   CoA + Myristoyl-ACP <=> Myristoyl-CoA + ACP  (cytosol)
   Genes: 1423757_._3_._peg_._41

38. stearyl-ACP:[acyl-carrier-protein] transferase (rxn05459_c), EC 2.3.1.3
   CoA + H+ + Octodecanoyl-ACP <=> strcoa + ACP  (cytosol)
   Genes: 1423757_._3_._peg_._41

39. 13-methyl-tetra-decanoyl-ACP:[acyl-carrier-protein] transferase (rxn05453_c), EC 2.3.1.0
   CoA + 2 H+ + 13-methyl-tetra-decanoyl-ACP <=> fa3coa + ACP  (cytosol)
   Genes: 1423757_._3_._peg_._41

40. 2-methylbutanoyl-CoA:[acyl-carrier-protein] transferase (rxn05358_c), EC 2.3.1.0
   2-Methylbutyryl-CoA + ACP <=> CoA + H+ + 2-methylbutyryl-ACP  (cytosol)
   Genes: 1423757_._3_._peg_._41

41. 4-methyl-3-oxo-hexanoyl-ACP:malonyl-[acyl-carrier-protein] C-acyltransferase (decarboxylating) (rxn05359_c), EC 2.3.1.0
   Malonyl-acyl-carrierprotein- + 2-methylbutyryl-ACP => CO2 + ACP + 4-methyl-3-oxo-hexanoyl-ACP  (cytosol)
   Genes: 1423757_._3_._peg_._39 and 1423757_._3_._peg_._43

42. 2-methylpropionyl-CoA:[acyl-carrier-protein] transferase (rxn05408_c), EC 2.3.1.0
   Isobutyryl-CoA + ACP <=> CoA + H+ + isobutyryl-ACP  (cytosol)
   Genes: 1423757_._3_._peg_._41

43. 2-methylpropionyl-ACP:malonyl-[acyl-carrier-protein] C-acyltransferase (decarboxylating) (rxn05409_c), EC 2.3.1.0
   Malonyl-acyl-carrierprotein- + isobutyryl-ACP => CO2 + ACP + 4-methyl-3-oxo-pentanoyl-ACP  (cytosol)
   Genes: 1423757_._3_._peg_._39 and 1423757_._3_._peg_._43

44. 14-methyl-hexa-decanoyl-ACP:[acyl-carrier-protein] transferase (rxn05452_c), EC 2.3.1.0
   CoA + 2 H+ + 14-methyl-hexa-decanoyl-ACP <=> fa12coa + ACP  (cytosol)
   Genes: 1423757_._3_._peg_._41

45. anteisoheptadecanoyl-1-acylglycerol-3-phosphate O-acyltransferase (rxn10215_c), EC 2.3.1.51
   fa12coa + 1-anteisoheptadecanoyl-sn-glycerol 3-phosphate => CoA + H+ + 1,2-dianteisoheptadecanoyl-sn-glycerol 3-phosphate  (cytosol)

46. anteisoheptadecanoyl-phosphatidate cytidylyltransferase (rxn10221_c), EC 2.7.7.41
   CTP + 1,2-dianteisoheptadecanoyl-sn-glycerol 3-phosphate <=> PPi + H+ + CDP-1,2-dianteisoheptadecanoylglycerol  (cytosol)
   Genes: 1423757_._3_._peg_._770

47. anteisoheptadecanoyl-CDPdiacylglycerol:sn-glycerol-3-phosphate 3-phosphatidyltransferase (rxn10260_c), EC 2.7.8.5
   Glycerol-3-phosphate + CDP-1,2-dianteisoheptadecanoylglycerol <=> CMP + Dianteisoheptadecanoylphosphatidylglycerophosphate  (cytosol)
   Genes: 1423757_._3_._peg_._834

48. anteisoheptadecanoyl-Phosphatidylglycerophosphate phosphohydrolase (rxn10266_c), EC 3.1.3.27
   H2O + Dianteisoheptadecanoylphosphatidylglycerophosphate => Phosphate + H+ + Dianteisoheptadecanoylphosphatidylglycerol  (cytosol)

49. anteisoheptadecanoyl-cardiolipin synthase (rxn10338_c)
   2 Dianteisoheptadecanoylphosphatidylglycerol => Glycerol + Anteisoheptadecanoylcardiolipin (B. subtilis)  (cytosol)

50. Glycerophosphodiester phosphodiesterase (Glycerophosphoglycerol) (rxn08669_c), EC 3.1.4.46
   H2O + Glycerophosphoglycerol <=> H+ + Glycerol-3-phosphate + Glycerol  (cytosol)
   Genes: 1423757_._3_._peg_._1808 or 1423757_._3_._peg_._2253 or 1423757_._3_._peg_._2258 or 1423757_._3_._peg_._2603 or 1423757_._3_._peg_._860

51. isopentadecanoyl-CDPdiacylglycerol:sn-glycerol-3-phosphate 3-phosphatidyltransferase (rxn10262_c), EC 2.7.8.5
   Glycerol-3-phosphate + CDP-1,2-diisopentadecanoylglycerol <=> CMP + Diisopentadecanoylphosphatidylglycerophosphate  (cytosol)
   Genes: 1423757_._3_._peg_._834

52. anteisopentadecanoyl-CDPdiacylglycerol:sn-glycerol-3-phosphate 3-phosphatidyltransferase (rxn10263_c), EC 2.7.8.5
   Glycerol-3-phosphate + CDP-1,2-dianteisopentadecanoylglycerol <=> CMP + Dianteisopentadecanoylphosphatidylglycerophosphate  (cytosol)
   Genes: 1423757_._3_._peg_._834

53. Phosphatidylglycerol synthase (n-C16:0) (rxn09111_c), EC 2.7.8.5
   Glycerol-3-phosphate + CDP-1,2-dihexadecanoylglycerol <=> CMP + Phosphatidylglycerophosphate dihexadecanoyl  (cytosol)
   Genes: 1423757_._3_._peg_._834

54. Phosphatidylglycerol synthase (n-C18:1) (rxn09114_c), EC 2.7.8.5
   Glycerol-3-phosphate + CDP-1,2-dioctadec-11-enoylglycerol <=> CMP + Phosphatidylglycerophosphate dioctadec-11-enoyl  (cytosol)
   Genes: 1423757_._3_._peg_._834

55. isohexadecanoyl-CDPdiacylglycerol:sn-glycerol-3-phosphate 3-phosphatidyltransferase (rxn10264_c), EC 2.7.8.5
   Glycerol-3-phosphate + CDP-1,2-diisohexadecanoylglycerol <=> CMP + Diisohexadecanoylphosphatidylglycerophosphate  (cytosol)
   Genes: 1423757_._3_._peg_._834

56. Phosphatidylglycerol synthase (n-C18:0) (rxn09113_c), EC 2.7.8.5
   Glycerol-3-phosphate + CDP-1,2-dioctadecanoylglycerol <=> CMP + Phosphatidylglycerophosphate dioctadecanoyl  (cytosol)
   Genes: 1423757_._3_._peg_._834

57. Phosphatidylglycerol synthase (n-C14:1) (rxn09110_c), EC 2.7.8.5
   Glycerol-3-phosphate + CDP-1,2-ditetradec-7-enoylglycerol <=> CMP + Phosphatidylglycerophosphate ditetradec-7-enoyl  (cytosol)
   Genes: 1423757_._3_._peg_._834

58. Phosphatidylglycerol synthase (n-C14:0) (rxn09109_c), EC 2.7.8.5
   Glycerol-3-phosphate + CDP-1,2-ditetradecanoylglycerol <=> CMP + Phosphatidylglycerophosphate ditetradecanoyl  (cytosol)
   Genes: 1423757_._3_._peg_._834

59. isoheptadecanoyl-CDPdiacylglycerol:sn-glycerol-3-phosphate 3-phosphatidyltransferase (rxn10259_c), EC 2.7.8.5
   Glycerol-3-phosphate + CDP-1,2-diisoheptadecanoylglycerol <=> CMP + Diisoheptadecanoylphosphatidylglycerophosphate  (cytosol)
   Genes: 1423757_._3_._peg_._834

60. isoheptadecanoyl-Phosphatidylglycerophosphate phosphohydrolase (rxn10265_c), EC 3.1.3.27
   H2O + Diisoheptadecanoylphosphatidylglycerophosphate => Phosphate + H+ + Diisoheptadecanoylphosphatidylglycerol  (cytosol)

61. isoheptadecanoyl-cardiolipin synthase (rxn10337_c)
   2 Diisoheptadecanoylphosphatidylglycerol => Glycerol + Isoheptadecanoylcardiolipin (B. subtilis)  (cytosol)

62. isotetradecanoyl-CDPdiacylglycerol:sn-glycerol-3-phosphate 3-phosphatidyltransferase (rxn10261_c), EC 2.7.8.5
   Glycerol-3-phosphate + CDP-1,2-diisotetradecanoylglycerol <=> CMP + Diisotetradecanoylphosphatidylglycerophosphate  (cytosol)
   Genes: 1423757_._3_._peg_._834

63. Phosphatidylglycerol synthase (n-C12:0) (rxn09108_c), EC 2.7.8.5
   Glycerol-3-phosphate + CDP-1,2-didodecanoylglycerol <=> CMP + Phosphatidylglycerophosphate didodecanoyl  (cytosol)
   Genes: 1423757_._3_._peg_._834

64. Phosphatidylglycerol synthase (n-C16:1) (rxn09112_c), EC 2.7.8.5
   Glycerol-3-phosphate + CDP-1,2-dihexadec-9-enoylglycerol <=> CMP + Phosphatidylglycerophosphate dihexadec-9-enoyl  (cytosol)
   Genes: 1423757_._3_._peg_._834

65. Lysophospholipase L1 (2-acylglycerophosphotidate, n-C18:0) (periplasm) (rxn08801_c), EC 3.1.1.5
   H+ + Glycerol-3-phosphate + ocdca => H2O + 1-octadecanoyl-sn-glycerol 3-phosphate  (cytosol)

66. Phospholipase A2 (phosphatidate, n-C18:0) (periplasm) (rxn09149_c), EC 3.1.1.4
   2 H+ + ocdca + 1-octadecanoyl-sn-glycerol 3-phosphate => H2O + 1,2-dioctadecanoyl-sn-glycerol 3-phosphate  (cytosol)

67. CDP-diacylglycerol synthetase (n-C18:0) (rxn08311_c), EC 2.7.7.41
   CTP + 1,2-dioctadecanoyl-sn-glycerol 3-phosphate <=> PPi + H+ + CDP-1,2-dioctadecanoylglycerol  (cytosol)
   Genes: 1423757_._3_._peg_._770

68. diacylglycerol kinase (n-C18:0) (rxn08299_c), EC 2.7.1.107
   ADP + 1,2-dioctadecanoyl-sn-glycerol 3-phosphate => ATP + 1,2-Diacyl-sn-glycerol dioctadecanoyl  (cytosol)

69. stearoyl-UDP-glucosyltransferase (monoglucosyl) (rxn10282_c)
   UDP-glucose + 1,2-Diacyl-sn-glycerol dioctadecanoyl => UDP + Monoglucosyl-1,2 distearoylglycerol  (cytosol)

70. stearoyl-UDP-glucosyltransferase (diglucosyl) (rxn10273_c)
   UDP-glucose + Monoglucosyl-1,2 distearoylglycerol => UDP + Diglucosyl-1,2 distearoylglycerol  (cytosol)

71. stearoyl-lipoteichoic acid synthesis (n=24), linked, unsubstituted (rxn10291_c), EC 2.7.8.12
   24 CDPglycerol + Diglucosyl-1,2 distearoylglycerol <=> 24 CMP + 24 H+ + Stearoyllipoteichoic acid (n=24), linked, unsubstituted  (cytosol)
   Genes: 1423757_._3_._peg_._684

72. stearoyl-lipoteichoic acid synthesis (n=24), unlinked, D-alanine substituted (rxn10318_c)
   24 ATP + 24 D-Alanine + Stearoyllipoteichoic acid (n=24), linked, unsubstituted => 24 PPi + 24 AMP + 48 H+ + Stearoyllipoteichoic acid (n=24), linked, D-alanine substituted  (cytosol)
   Genes: 1423757_._3_._peg_._1434

73. stearoyl-lipoteichoic acid synthesis (n=24), linked, N-acetylglucosamine substituted (rxn10309_c), EC 2.7.8.-
   24 UDP-N-acetylglucosamine + Stearoyllipoteichoic acid (n=24), linked, unsubstituted => 24 UDP + Stearoyllipoteichoic acid (n=24), linked, N-acetyl-D-glucosamine  (cytosol)

74. stearoyl-lipoteichoic acid synthesis (n=24), linked, glucose substituted (rxn10300_c), EC 2.4.1.52
   24 UDP-glucose + Stearoyllipoteichoic acid (n=24), linked, unsubstituted => 24 UDP + Stearoyllipoteichoic acid (n=24), linked, glucose substituted  (cytosol)

75. isoheptadecanoyl-glycerol-3-phosphate O-acyltransferase (rxn10205_c), EC 2.3.1.15
   Glycerol-3-phosphate + fa11coa => CoA + 1-isoheptadecanoyl-sn-glycerol 3-phosphate  (cytosol)

76. isoheptadecanoyl-1-acylglycerol-3-phosphate O-acyltransferase (rxn10214_c), EC 2.3.1.51
   fa11coa + 1-isoheptadecanoyl-sn-glycerol 3-phosphate => CoA + H+ + 1,2-diisoheptadecanoyl-sn-glycerol 3-phosphate  (cytosol)

77. isoheptadecanoyl-phosphatidate cytidylyltransferase (rxn10220_c), EC 2.7.7.41
   CTP + 1,2-diisoheptadecanoyl-sn-glycerol 3-phosphate <=> PPi + H+ + CDP-1,2-diisoheptadecanoylglycerol  (cytosol)
   Genes: 1423757_._3_._peg_._770

78. isoheptadecanoyl-CDPdiacylglycerol-serine O-phosphatidyltransferase (rxn10226_c), EC 2.7.8.8
   L-Serine + CDP-1,2-diisoheptadecanoylglycerol => CMP + 2 H+ + Diisoheptadecanoylphosphatidylserine  (cytosol)

79. isoheptadecanoyl-phosphatidylserine decarboxylase (rxn10232_c), EC 4.1.1.65
   2 H+ + Diisoheptadecanoylphosphatidylserine => CO2 + Diisoheptadecanoylphosphatidylethanolamine  (cytosol)

80. isoheptadecanoyl-Diacylglycerol kinase (rxn10253_c), EC 2.7.1.107
   ADP + 1,2-diisoheptadecanoyl-sn-glycerol 3-phosphate => ATP + 1,2-Diisoheptadecanoyl-sn-glycerol  (cytosol)

81. isoheptadecanoyl-UDP-glucosyltransferase (monoglucosyl) (rxn10283_c)
   UDP-glucose + 1,2-Diisoheptadecanoyl-sn-glycerol => UDP + Monoglucosyl-1,2 diisoheptadecanoylglycerol  (cytosol)

82. isoheptadecanoyl-UDP-glucosyltransferase (diglucosyl) (rxn10274_c)
   UDP-glucose + Monoglucosyl-1,2 diisoheptadecanoylglycerol => UDP + Diglucosyl-1,2 diisoheptadecanoylglycerol  (cytosol)

83. isoheptadecanoyl-lipoteichoic acid synthesis (n=24), linked, unsubstituted (rxn10292_c), EC 2.7.8.12
   24 CDPglycerol + Diglucosyl-1,2 diisoheptadecanoylglycerol <=> 24 CMP + 24 H+ + Isoheptadecanoyllipoteichoic acid (n=24), linked, unsubstituted  (cytosol)
   Genes: 1423757_._3_._peg_._684

84. isoheptadecanoyl-lipoteichoic acid synthesis (n=24), unlinked, D-alanine substituted (rxn10319_c)
   24 ATP + 24 D-Alanine + Isoheptadecanoyllipoteichoic acid (n=24), linked, unsubstituted => 24 PPi + 24 AMP + 48 H+ + Isoheptadecanoyllipoteichoic acid (n=24), linked, D-alanine substituted  (cytosol)
   Genes: 1423757_._3_._peg_._1434

85. isoheptadecanoyl-lipoteichoic acid synthesis (n=24), linked, N-acetylglucosamine substituted (rxn10310_c), EC 2.7.8.-
   24 UDP-N-acetylglucosamine + Isoheptadecanoyllipoteichoic acid (n=24), linked, unsubstituted => 24 UDP + Isoheptadecanoyllipoteichoic acid (n=24), linked, N-acetyl-D-glucosamine  (cytosol)

86. isoheptadecanoyl-lipoteichoic acid synthesis (n=24), linked, glucose substituted (rxn10301_c), EC 2.4.1.52
   24 UDP-glucose + Isoheptadecanoyllipoteichoic acid (n=24), linked, unsubstituted => 24 UDP + Isoheptadecanoyllipoteichoic acid (n=24), linked, glucose substituted  (cytosol)

87. anteisoheptadecanoyl-glycerol-3-phosphate O-acyltransferase (rxn10206_c), EC 2.3.1.15
   Glycerol-3-phosphate + fa12coa => CoA + 1-anteisoheptadecanoyl-sn-glycerol 3-phosphate  (cytosol)

88. anteisoheptadecanoyl-CDPdiacylglycerol-serine O-phosphatidyltransferase (rxn10227_c), EC 2.7.8.8
   L-Serine + CDP-1,2-dianteisoheptadecanoylglycerol => CMP + 2 H+ + Dianteisoheptadecanoylphosphatidylserine  (cytosol)

89. anteisoheptadecanoyl-phosphatidylserine decarboxylase (rxn10233_c), EC 4.1.1.65
   2 H+ + Dianteisoheptadecanoylphosphatidylserine => CO2 + Dianteisoheptadecanoylphosphatidylethanolamine  (cytosol)

90. anteisoheptadecanoyl-Diacylglycerol kinase (rxn10254_c), EC 2.7.1.107
   ADP + 1,2-dianteisoheptadecanoyl-sn-glycerol 3-phosphate => ATP + 1,2-Dianteisoheptadecanoyl-sn-glycerol  (cytosol)

91. anteisoheptadecanoyl-UDP-glucosyltransferase (monoglucosyl) (rxn10284_c)
   UDP-glucose + 1,2-Dianteisoheptadecanoyl-sn-glycerol => UDP + Monoglucosyl-1,2 dianteisoheptadecanoylglycerol  (cytosol)

92. anteisoheptadecanoyl-UDP-glucosyltransferase (diglucosyl) (rxn10275_c)
   UDP-glucose + Monoglucosyl-1,2 dianteisoheptadecanoylglycerol => UDP + Diglucosyl-1,2 dianteisoheptadecanoylglycerol  (cytosol)

93. anteisoheptadecanoyl-lipoteichoic acid synthesis (n=24), linked, unsubstituted (rxn10293_c), EC 2.7.8.12
   24 CDPglycerol + Diglucosyl-1,2 dianteisoheptadecanoylglycerol <=> 24 CMP + 24 H+ + Anteisoheptadecanoyllipoteichoic acid (n=24), linked, unsubstituted  (cytosol)
   Genes: 1423757_._3_._peg_._684

94. anteisoheptadecanoyl-lipoteichoic acid synthesis (n=24), unlinked, D-alanine substituted (rxn10320_c)
   24 ATP + 24 D-Alanine + Anteisoheptadecanoyllipoteichoic acid (n=24), linked, unsubstituted => 24 PPi + 24 AMP + 48 H+ + Anteisoheptadecanoyllipoteichoic acid (n=24), linked, D-alanine substituted  (cytosol)
   Genes: 1423757_._3_._peg_._1434

95. anteisoheptadecanoyl-lipoteichoic acid synthesis (n=24), linked, glucose substituted (rxn10302_c), EC 2.4.1.52
   24 UDP-glucose + Anteisoheptadecanoyllipoteichoic acid (n=24), linked, unsubstituted => 24 UDP + Anteisoheptadecanoyllipoteichoic acid (n=24), linked, glucose substituted  (cytosol)

96. anteisoheptadecanoyl-lipoteichoic acid synthesis (n=24), linked, N-acetylglucosamine substituted (rxn10311_c), EC 2.7.8.-
   24 UDP-N-acetylglucosamine + Anteisoheptadecanoyllipoteichoic acid (n=24), linked, unsubstituted => 24 UDP + Anteisoheptadecanoyllipoteichoic acid (n=24), linked, N-acetyl-D-glucosamine  (cytosol)

97. 12-methyl-tetra-decanoyl-ACP:[acyl-carrier-protein] transferase (rxn05451_c), EC 2.3.1.0
   CoA + 2 H+ + 12-methyl-tetra-decanoyl-ACP <=> fa4coa + ACP  (cytosol)
   Genes: 1423757_._3_._peg_._41

98. 12-methyl-tridecanoyl-ACP:[acyl-carrier-protein] transferase (rxn05455_c), EC 2.3.1.0
   CoA + 2 H+ + 12-methyl-tridecanoyl-ACP <=> fa1coa + ACP  (cytosol)
   Genes: 1423757_._3_._peg_._41

99. 15-methyl-hexa-decanoyl-ACP:[acyl-carrier-protein] transferase (rxn05454_c), EC 2.3.1.0
   CoA + 2 H+ + 15-methyl-hexa-decanoyl-ACP <=> fa11coa + ACP  (cytosol)
   Genes: 1423757_._3_._peg_._41

100. 14-methyl-pentadecanoyl-ACP:[acyl-carrier-protein] transferase (rxn05456_c), EC 2.3.1.0
   CoA + 2 H+ + 14-methyl-pentadecanoyl-ACP <=> fa6coa + ACP  (cytosol)
   Genes: 1423757_._3_._peg_._41

101. 3-methylbutanoyl-CoA:[acyl-carrier-protein] transferase (rxn05383_c), EC 2.3.1.0
   Isovaleryl-CoA + ACP <=> CoA + H+ + isovaleryl-ACP  (cytosol)
   Genes: 1423757_._3_._peg_._41

102. 3-methylbutanoyl-ACP:malonyl-[acyl-carrier-protein] C-acyltransferase (decarboxylating) (rxn05384_c), EC 2.3.1.0
   Malonyl-acyl-carrierprotein- + isovaleryl-ACP => CO2 + ACP + 5-methyl-3-oxo-hexanoyl-ACP  (cytosol)
   Genes: 1423757_._3_._peg_._39 and 1423757_._3_._peg_._43

103. 5-methyl-3-oxo-hexanoyl-ACP:NADP+ oxidoreductase (rxn05385_c), EC 1.1.1.0
   NADPH + H+ + 5-methyl-3-oxo-hexanoyl-ACP => NADP + 5-methyl-3-hydroxy-hexanoyl-ACP  (cytosol)

104. 5-methyl-3-hydroxy-hexanoyl-ACP hydro-lyase (rxn05386_c), EC 4.2.1.0
   5-methyl-3-hydroxy-hexanoyl-ACP => H2O + 5-methyl-trans-hex-2-enoyl-ACP  (cytosol)

105. 5-methyl-trans-hex-2-enoyl-ACP:NAD+ oxidoreductase (A-specific) (rxn05439_c), EC 1.3.1.0
   NADH + H+ + 5-methyl-trans-hex-2-enoyl-ACP => NAD + 5-methyl-hexanoyl-ACP  (cytosol)
   Genes: 1423757_._3_._peg_._33

106. 5-methyl-hexanoyl-ACP:malonyl-[acyl-carrier-protein] C-acyltransferase (decarboxylating) (rxn05388_c), EC 2.3.1.0
   Malonyl-acyl-carrierprotein- + 5-methyl-hexanoyl-ACP => CO2 + ACP + 7-methyl-3-oxo-octanoyl-ACP  (cytosol)
   Genes: 1423757_._3_._peg_._39 and 1423757_._3_._peg_._43

107. 7-methyl-3-oxo-octanoyl-ACP:NADP+ oxidoreductase (rxn05389_c), EC 1.1.1.0
   NADPH + H+ + 7-methyl-3-oxo-octanoyl-ACP => NADP + 7-methyl-3-hydroxy-octanoyl-ACP  (cytosol)

108. 7-methyl-3-hydroxy-octanoyl-ACP hydro-lyase (rxn05390_c), EC 4.2.1.0
   7-methyl-3-hydroxy-octanoyl-ACP => H2O + 7-methyl-trans-oct-2-enoyl-ACP  (cytosol)

109. 7-methyl-trans-oct-2-enoyl-ACP:NAD+ oxidoreductase (A-specific) (rxn05440_c), EC 1.3.1.0
   NADH + H+ + 7-methyl-trans-oct-2-enoyl-ACP => NAD + 7-methyl-octanoyl-ACP  (cytosol)
   Genes: 1423757_._3_._peg_._33

110. 7-methyl-octanoyl-ACP:malonyl-[acyl-carrier-protein] C-acyltransferase (decarboxylating) (rxn05392_c), EC 2.3.1.0
   Malonyl-acyl-carrierprotein- + 7-methyl-octanoyl-ACP => CO2 + ACP + 9-methyl-3-oxo-decanoyl-ACP  (cytosol)
   Genes: 1423757_._3_._peg_._39 and 1423757_._3_._peg_._43

111. 9-methyl-3-oxo-decanoyl-ACP:NADP+ oxidoreductase (rxn05393_c), EC 1.1.1.0
   NADPH + H+ + 9-methyl-3-oxo-decanoyl-ACP => NADP + 9-methyl-3-hydroxy-decanoyl-ACP  (cytosol)

112. 9-methyl-3-hydroxy-decanoyl-ACP hydro-lyase (rxn05394_c), EC 4.2.1.0
   9-methyl-3-hydroxy-decanoyl-ACP => H2O + 9-methyl-trans-dec-2-enoyl-ACP  (cytosol)

113. 9-methyl-trans-dec-2-enoyl-ACP:NAD+ oxidoreductase (A-specific) (rxn05441_c), EC 1.3.1.0
   NADH + H+ + 9-methyl-trans-dec-2-enoyl-ACP => NAD + 9-methyl-decanoyl-ACP  (cytosol)
   Genes: 1423757_._3_._peg_._33

114. 9-methyl-decanoyl-ACP:malonyl-[acyl-carrier-protein] C-acyltransferase (decarboxylating) (rxn05396_c), EC 2.3.1.0
   Malonyl-acyl-carrierprotein- + 9-methyl-decanoyl-ACP => CO2 + ACP + 11-methyl-3-oxo-dodecanoyl-ACP  (cytosol)
   Genes: 1423757_._3_._peg_._39 and 1423757_._3_._peg_._43

115. 11-methyl-3-oxo-dodecanoyl-ACP:NADP+ oxidoreductase (rxn05397_c), EC 1.1.1.0
   NADPH + H+ + 11-methyl-3-oxo-dodecanoyl-ACP => NADP + 11-methyl-3-hydroxy-dodecanoyl-ACP  (cytosol)

116. 11-methyl-3-hydroxy-dodecanoyl-ACP hydro-lyase (rxn05398_c), EC 4.2.1.0
   11-methyl-3-hydroxy-dodecanoyl-ACP => H2O + 11-methyl-trans-dodec-2-enoyl-ACP  (cytosol)

117. 11-methyl-trans-dodec-2-enoyl-ACP:NAD+ oxidoreductase (A-specific) (rxn05442_c), EC 1.3.1.0
   NADH + H+ + 11-methyl-trans-dodec-2-enoyl-ACP => NAD + 11-methyl-dodecanoyl-ACP  (cytosol)
   Genes: 1423757_._3_._peg_._33

118. 11-methyl-dodecanoyl-ACP:malonyl-[acyl-carrier-protein] C-acyltransferase (decarboxylating) (rxn05400_c), EC 2.3.1.0
   Malonyl-acyl-carrierprotein- + 11-methyl-dodecanoyl-ACP => CO2 + ACP + 13-methyl-3-oxo-tetra-decanoyl-ACP  (cytosol)
   Genes: 1423757_._3_._peg_._39 and 1423757_._3_._peg_._43

119. 13-methyl-3-oxo-tetra-decanoyl-ACP:NADP+ oxidoreductase (rxn05401_c), EC 1.1.1.0
   NADPH + H+ + 13-methyl-3-oxo-tetra-decanoyl-ACP => NADP + 13-methyl-3-hydroxy-tetra-decanoyl-ACP  (cytosol)

120. 13-methyl-3-hydroxy-tetra-decanoyl-ACP hydro-lyase (rxn05402_c), EC 4.2.1.0
   13-methyl-3-hydroxy-tetra-decanoyl-ACP => H2O + 13-methyl-trans-tetra-dec-2-enoyl-ACP  (cytosol)

121. 13-methyl-trans-tetra-dec-2-enoyl-ACP:NAD+ oxidoreductase (A-specific) (rxn05443_c), EC 1.3.1.0
   NADH + H+ + 13-methyl-trans-tetra-dec-2-enoyl-ACP => NAD + 13-methyl-tetra-decanoyl-ACP  (cytosol)
   Genes: 1423757_._3_._peg_._33

122. 13-methyl-tetra-decanoyl-ACP:malonyl-[acyl-carrier-protein] C-acyltransferase (decarboxylating) (rxn05404_c), EC 2.3.1.0
   Malonyl-acyl-carrierprotein- + 13-methyl-tetra-decanoyl-ACP => CO2 + ACP + 15-methyl-3-oxo-hexa-decanoyl-ACP  (cytosol)
   Genes: 1423757_._3_._peg_._39 and 1423757_._3_._peg_._43

123. 15-methyl-3-oxo-hexa-decanoyl-ACP:NADP+ oxidoreductase (rxn05405_c), EC 1.1.1.0
   NADPH + H+ + 15-methyl-3-oxo-hexa-decanoyl-ACP => NADP + 15-methyl-3-hydroxy-hexa-decanoyl-ACP  (cytosol)

124. 15-methyl-3-hydroxy-hexa-decanoyl-ACP hydro-lyase (rxn05406_c), EC 4.2.1.0
   15-methyl-3-hydroxy-hexa-decanoyl-ACP => H2O + 15-methyl-trans-hexa-dec-2-enoyl-ACP  (cytosol)

125. 15-methyl-trans-hexa-dec-2-enoyl-ACP:NAD+ oxidoreductase (A-specific) (rxn05444_c), EC 1.3.1.0
   NADH + H+ + 15-methyl-trans-hexa-dec-2-enoyl-ACP => NAD + 15-methyl-hexa-decanoyl-ACP  (cytosol)
   Genes: 1423757_._3_._peg_._33

126. 4-methyl-3-oxo-hexanoyl-ACP:NADP+ oxidoreductase (rxn05360_c), EC 1.1.1.0
   NADPH + H+ + 4-methyl-3-oxo-hexanoyl-ACP => NADP + 4-methyl-3-hydroxy-hexanoyl-ACP  (cytosol)

127. 4-methyl-3-hydroxy-hexanoyl-ACP hydro-lyase (rxn05361_c), EC 4.2.1.0
   4-methyl-3-hydroxy-hexanoyl-ACP => H2O + 4-methyl-trans-hex-2-enoyl-ACP  (cytosol)

128. 4-methyl-trans-hex-2-enoyl-ACP:NAD+ oxidoreductase (A-specific) (rxn05433_c), EC 1.3.1.0
   NADH + H+ + 4-methyl-trans-hex-2-enoyl-ACP => NAD + 4-methyl-hexanoyl-ACP  (cytosol)
   Genes: 1423757_._3_._peg_._33

129. 4-methyl-hexanoyl-ACP:malonyl-[acyl-carrier-protein] C-acyltransferase (decarboxylating) (rxn05363_c), EC 2.3.1.0
   Malonyl-acyl-carrierprotein- + 4-methyl-hexanoyl-ACP => CO2 + ACP + 6-methyl-3-oxo-octanoyl-ACP  (cytosol)
   Genes: 1423757_._3_._peg_._39 and 1423757_._3_._peg_._43

130. 6-methyl-3-oxo-octanoyl-ACP:NADP+ oxidoreductase (rxn05364_c), EC 1.1.1.0
   NADPH + H+ + 6-methyl-3-oxo-octanoyl-ACP => NADP + 6-methyl-3-hydroxy-octanoyl-ACP  (cytosol)

131. 6-methyl-3-hydroxy-octanoyl-ACP hydro-lyase (rxn05365_c), EC 4.2.1.0
   6-methyl-3-hydroxy-octanoyl-ACP => H2O + 6-methyl-trans-oct-2-enoyl-ACP  (cytosol)

132. 6-methyl-trans-oct-2-enoyl-ACP:NAD+ oxidoreductase (A-specific) (rxn05434_c), EC 1.3.1.0
   NADH + H+ + 6-methyl-trans-oct-2-enoyl-ACP => NAD + 6-methyl-octanoyl-ACP  (cytosol)
   Genes: 1423757_._3_._peg_._33

133. 6-methyl-octanoyl-ACP:malonyl-[acyl-carrier-protein] C-acyltransferase (decarboxylating) (rxn05367_c), EC 2.3.1.0
   Malonyl-acyl-carrierprotein- + 6-methyl-octanoyl-ACP => CO2 + ACP + 8-methyl-3-oxo-decanoyl-ACP  (cytosol)
   Genes: 1423757_._3_._peg_._39 and 1423757_._3_._peg_._43

134. 8-methyl-3-oxo-decanoyl-ACP:NADP+ oxidoreductase (rxn05368_c), EC 1.1.1.0
   NADPH + H+ + 8-methyl-3-oxo-decanoyl-ACP => NADP + 8-methyl-3-hydroxy-decanoyl-ACP  (cytosol)

135. 8-methyl-3-hydroxy-decanoyl-ACP hydro-lyase (rxn05369_c), EC 4.2.1.0
   8-methyl-3-hydroxy-decanoyl-ACP => H2O + 8-methyl-trans-dec-2-enoyl-ACP  (cytosol)

136. 8-methyl-trans-dec-2-enoyl-ACP:NAD+ oxidoreductase (A-specific) (rxn05435_c), EC 1.3.1.0
   NADH + H+ + 8-methyl-trans-dec-2-enoyl-ACP => NAD + 8-methyl-decanoyl-ACP  (cytosol)
   Genes: 1423757_._3_._peg_._33